1502943.3 (emmamglass/ProbioticsAndWomensHealth): phytyl diphosphate biosynthesis
Organism: Veillonella seminalis
3 reactions and 1 gene.
The model file names no subsystems; reactions are grouped by the subsystem or pathway that their identifiers have in BiGG, VMH, KEGG or MetaCyc, so a group may be only a fragment of its pathway.
Gene identifiers with a prefix, such as rce:RC1_2080, appear to be sequence matches in KEGG and can belong to other species.

- NADPH + H+ + Geranylgeranyl diphosphate ⇌ Dihydrogeranylgeranyl diphosphate + NADP in the cytosol. RXN-7658 (EC 1.3.1.-), encoded by rce:RC1_2080.
- NADPH + H+ + Dihydrogeranylgeranyl diphosphate ⇌ NADP + Tetrahydrogeranylgeranyl diphosphate in the cytosol. RXN-7659 (EC 1.3.1.-), encoded by rce:RC1_2080.
- Tetrahydrogeranylgeranyl diphosphate + NADPH + H+ ⇌ Phytyl diphosphate + NADP in the cytosol. RXN-7660 (EC 1.3.1.-), encoded by rce:RC1_2080.